One subsystem of Lactobacillus plantarum strain RI-189 (Tjmoutinho/Lactobacillus), a genome-scale metabolic model of Lactiplantibacillus plantarum: 11 reactions and 7 genes.
The model file names no subsystems; reactions are grouped by the subsystem or pathway that their identifiers have in BiGG, VMH, KEGG or MetaCyc, so a group may be only a fragment of its pathway.

- NADP + 5-Methyltetrahydrofolate ⇌ NADPH + H+ + 5-10-Methylenetetrahydrofolate in the cytosol. 5-methyltetrahydrofolate:NADP+ oxidoreductase (EC 1.5.1.20), encoded by 1590_._362_._peg_._143.
- NADP + 5-10-Methylenetetrahydrofolate ⇌ NADPH + 5-10-Methenyltetrahydrofolate in the cytosol. 5,10-methylenetetrahydrofolate:NADP+ oxidoreductase (EC 1.5.1.5), encoded by 1590_._362_._peg_._1565 and 1590_._362_._peg_._1565.
- H2O + 5-10-Methenyltetrahydrofolate ⇌ H+ + 10-Formyltetrahydrofolate in the cytosol. 5,10-Methenyltetrahydrofolate 5-hydrolase(decyclizing) (EC 3.5.4.9), encoded by 1590_._362_._peg_._1083 or (1590_._362_._peg_._1565 and 1590_._362_._peg_._1565).
- ATP + Formate + Tetrahydrofolate ⇌ ADP + Phosphate + 10-Formyltetrahydrofolate in the cytosol. Formate:tetrahydrofolate ligase (ADP-forming) (EC 6.3.4.3), encoded by 1590_._362_._peg_._1083.
- 2 H+ + Tetrahydrofolate + N-Formyl-GAR ⇌ H2O + 5-10-Methenyltetrahydrofolate + GAR in the cytosol. rxn03005 (EC 2.1.2.2), encoded by 1590_._362_._peg_._1500.
- H2O + 5-10-Methenyltetrahydrofolate ⇌ H+ + 5-Formyltetrahydrofolate in the cytosol. S-Aminomethyldihydrolipoylprotein:(6S)-tetrahydrofolate aminomethyltransferase (ammonia-forming) (EC 2.1.2.10), encoded by 1590_._362_._peg_._1500.
- L-Glutamate + 5-Formyltetrahydrofolate ⇌ H+ + Tetrahydrofolate + N-Formyl-L-glutamate in the cytosol. 5-Formyltetrahydrofolate:L-glutamate N-formiminotransferase (EC 2.1.2.5), encoded by 1590_._362_._peg_._1549.
- NADP + Tetrahydrofolate ⇌ NADPH + H+ + Dihydrofolate in the cytosol. 5,6,7,8-Tetrahydrofolate:NADP+ oxidoreductase (EC 1.5.1.3), encoded by 1590_._362_._peg_._2398.
- NADP + Dihydrofolate ⇌ NADPH + H+ + Folate in the cytosol. Dihydrofolate:NADP+ oxidoreductase (EC 1.5.1.3), encoded by 1590_._362_._peg_._2398.
- ATP + 5-Formyltetrahydrofolate → ADP + Phosphate + 5-10-Methenyltetrahydrofolate in the cytosol. 5-Formyltetrahydrofolate cyclo-ligase (ADP-forming) (EC 6.3.3.2), encoded by 1590_._362_._peg_._1591.
- NAD + 5-Methyltetrahydrofolate ⇌ NADH + H+ + 5-10-Methylenetetrahydrofolate in the cytosol. 5-methyltetrahydrofolate:NAD+ oxidoreductase (EC 1.5.1.20), encoded by 1590_._362_._peg_._143.

Subsystem: One carbon pool by folate